# De Novo Triacylglycerol Biosynthesis TG(8:0/i-17:0/18:0) (SMP0037669, PW038572)

Organism: Homo sapiens
Category: Metabolic

## Steps
1. NADH + Dihydroxyacetone phosphate + Hydrogen Ion => NAD + Glycerol 3-phosphate; catalysed by Glycerol-3-phosphate dehydrogenase [NAD(+)], cytoplasmic (GPD1)
2. Octanoyl-CoA + Glycerol 3-phosphate => Coenzyme A + LPA(8:0/0:0); catalysed by Glycerol-3-phosphate acyltransferase 1, mitochondrial (GPAM)
3. LPA(8:0/0:0) + Isoheptadecanoyl-CoA => Coenzyme A + PA(8:0/i-17:0); catalysed by 1-acyl-sn-glycerol-3-phosphate acyltransferase alpha (AGPAT1)
4. Water + PA(8:0/i-17:0) => DG(8:0/i-17:0/0:0) + Phosphate; catalysed by Phosphatidate phosphatase LPIN1 (LPIN1)
5. DG(8:0/i-17:0/0:0) + Stearoyl-CoA => Coenzyme A + TG(8:0/i-17:0/18:0); catalysed by Diacylglycerol O-acyltransferase 1 (DGAT1)

## Linked pathways
Glycolysis via Dihydroxyacetone phosphate

## Proteins
Glycerol-3-phosphate acyltransferase 1, mitochondrial (GPAM, Q9HCL2); Glycerol-3-phosphate dehydrogenase [NAD(+)], cytoplasmic (GPD1, P21695); 1-acyl-sn-glycerol-3-phosphate acyltransferase alpha (AGPAT1, Q99943); Diacylglycerol O-acyltransferase 1 (DGAT1, O75907); Phosphatidate phosphatase LPIN1 (LPIN1, Q14693)

## Metabolites
Coenzyme A; DG(8:0/i-17:0/0:0); Dihydroxyacetone phosphate; Glycerol 3-phosphate; Hydrogen Ion; Isoheptadecanoyl-CoA; LPA(8:0/0:0); NAD; NADH; Octanoyl-CoA; PA(8:0/i-17:0); Phosphate; Stearoyl-CoA; TG(8:0/i-17:0/18:0); Water

## Description
A triglyceride (TG, triacylglycerol, TAG, or triacylglyceride) is an ester derived from glycerol and three fatty acids. Triglycerides are the main constituents of body fat in humans and other animals, as well as vegetable fat. They are also present in the blood to enable the bidirectional transference of adipose fat and blood glucose from the liver, and are a major component of human skin oils. (Wikipedia) De novo biosynthesis of triglycerides is also known as the phosphatidic acid pathway, and it is mainly associated with the liver and adipose tissue. All membrane-localized enzymes are coloured dark green in the image. First, dihydroxyacetone phosphate (or glycerone phosphate) from glycolysis is used by the cytosolic enzyme glycerol-3-phosphate dehydrogenase [NAD(+)] to synthesize sn-glycerol 3-phosphate. Second, the mitochondrial outer membrane enzyme glycerol-3-phosphate acyltransferase esterifies an acyl-group to the sn-1 position of sn-glycerol 3-phosphate to form 1-acyl-sn-glycerol 3-phosphate (lysophosphatidic acid or LPA). The next three steps are localized to the endoplasmic reticulum membrane. The enzyme 1-acyl-sn-glycerol-3-phosphate acyltransferase converts LPA into phosphatidic acid (1,2-diacyl-sn-glycerol 3-phosphate) by esterifying an acyl-group to the sn-2 position of the glycerol backbone. Next, magnesium-dependent phosphatidate phosphatase catalyzes the conversion of phosphatidic acid into diacylglycerol. Last, the enzyme diacylglycerol O-acyltransferase synthesizes triacylglycerol from diacylglycerol and a fatty acyl-CoA.

## References
PMID 18238778, PMID 21873652, PMID 16214399, PMID 8944226, PMID 24549054, PMID 7772607, PMID 14702039, PMID 17974005